NAD Metabolism in an organism or community that the file does not name
Subsystem of NP_bin_42_pep (JianfengLiu1/Biohydrogen_GEMs_iMeta), a genome-scale metabolic model of an organism or community that the file does not name. It holds 3 reactions and 2 genes.
The model file names no subsystems; reactions are grouped by the subsystem or pathway that their identifiers have in BiGG, VMH, KEGG or MetaCyc, so a group may be only a fragment of its pathway.

- ATP + Deamino-NAD+ + L-Glutamine + H2O → AMP + L-Glutamate + H+ + NAD+ + Diphosphate in the cytosol. Nicotinate-mononucleotide adenylyltransferase (EC 6.3.5.1), encoded by NP_bin_42_GM001279. Rhea 24384, 24385; KEGG R00257; MetaNetX MNXR97678.
- Phosphate + N Ribosylnicotinamide ⇌ H+ + Nicotinamide + Alpha-D-Ribose 1-phosphate in the cytosol. Purine nucleoside phosphorylase (EC 2.4.2.1), encoded by NP_bin_42_GM000389. KEGG R02294; MetaNetX MNXR103048.
- H+ + Nicotinate + Alpha-D-Ribose 1-phosphate → Nicotinate D-ribonucleoside + Phosphate in the cytosol. Nucleotide phosphatase (EC 2.4.2.1), encoded by NP_bin_42_GM000389. KEGG R02295; MetaNetX MNXR102011.